One subsystem of Roseibacterium-elongatum (paromita98/RECONSTRUCTION-OF-GENOME-SCALE-METABOLIC-MODEL), a genome-scale metabolic model of Roseicyclus elongatus: 6 reactions and 2 genes.

1. L-arogenate hydro-lyase (decarboxylating; L-phenylalanine-forming), EC 4.2.1.51
   H+ + Pretyrosine -> H2O + CO2 + L-Phenylalanine  (cytosol)
   Genes: NZ_CP004372_1_630009_630830

2. L-Phenylalanine:2-oxoglutarate aminotransferase, EC 2.6.1.1, 2.6.1.57, 2.6.1.27
   2-Oxoglutarate + L-Phenylalanine <-> L-Glutamate + Phenylpyruvate  (cytosol)
   Genes: NZ_CP004372_1_1245888_1247066

3. L-Tyrosine:2-oxoglutarate aminotransferase, EC 2.6.1.1
   2-Oxoglutarate + L-Tyrosine <-> L-Glutamate + p-hydroxyphenylpyruvate  (cytosol)
   Genes: NZ_CP004372_1_1245888_1247066

4. 2-keto-4-methylthiobutyrate transamination, EC 2.6.1.57
   L-Glutamate + 4-methylthio 2-oxobutyrate <-> 2-Oxoglutarate + L-Methionine  (cytosol)
   Genes: NZ_CP004372_1_1245888_1247066

5. L-arogenate:2-oxoglutarate aminotransferase, EC 2.6.1.57
   Oxaloacetate + Pretyrosine <-> L-Aspartate + Prephenate  (cytosol)
   Genes: NZ_CP004372_1_1245888_1247066

6. prephenate hydro-lyase (decarboxylating; phenylpyruvate-forming), EC 4.2.1.51
   H+ + Prephenate -> H2O + CO2 + Phenylpyruvate  (cytosol)
   Genes: NZ_CP004372_1_630009_630830

Genes: NZ_CP004372_1_630009_630830, NZ_CP004372_1_1245888_1247066

Subsystem: L-phenylalanine biosynthesis III (cytosolic, plants)